Leaf374 (apachecolab/GEM-Generation-Pipeline): ROS detoxification
Organism: an organism or community that the file does not name
4 reactions and 7 genes.

1. Catalase, EC 1.11.1.21, 1.11.1.6
   2 Hydrogen peroxide -> 2 H_2O + O_2  (cytosol)
   Genes: WP_056864400.1 or WP_228941508.1

2. Catalase  periplasm
   2 Hydrogen peroxide -> 2 H_2O + O_2  (periplasm)
   Genes: WP_228941508.1

3. Superoxide dismutase, EC 1.15.1.1
   2 H+ + 2 Superoxide anion -> Hydrogen peroxide + O_2  (cytosol)

4. Hydrogen peroxide reductase (thioredoxin), EC 1.11.1.15, 1.11.1.16
   Hydrogen peroxide + Reduced thioredoxin -> 2 H_2O + Oxidized thioredoxin  (cytosol)
   Genes: WP_056863671.1 or WP_056903857.1 or WP_165699054.1 or WP_228941367.1 or WP_228943347.1 or (WP_056863671.1 and WP_165699054.1) or (WP_056863671.1 and WP_228941367.1)

Genes: WP_056864400.1, WP_228941508.1, WP_056863671.1, WP_056903857.1, WP_165699054.1, WP_228941367.1, WP_228943347.1